superpathway of purine nucleotides de novo biosynthesis II in an organism or community that the file does not name
Subsystem of metacyc_16_0_correct_with_REVERSE (sthiele/pyasp), a genome-scale metabolic model of an organism or community that the file does not name. It holds 27 reactions.
The model file names no subsystems; reactions are grouped by the subsystem or pathway that their identifiers have in BiGG, VMH, KEGG or MetaCyc, so a group may be only a fragment of its pathway.

- 5-phospho-beta-D-ribosyl-amine: C5H11NO7P + ATP: C10H12N5O13P3 + glycine: C2H5NO2 <=> H+: H + ADP: C10H12N5O10P2 + phosphate: HO4P + 5-phospho-ribosyl-glycineamide: C7H14N2O8P in the CCO-CYTOSOL. 5-Phospho-D-ribosylamine:glycine ligase (ADP-forming), no gene assigned.
- dADP: C10H12N5O9P2 + an oxidized thioredoxin: + H2O: H2O <=> ADP: C10H12N5O10P2 + a reduced thioredoxin: in the CCO-CYTOSOL. ADPREDUCT-RXN, no gene assigned.
- ADP: C10H12N5O10P2 + a reduced NrdH glutaredoxin-like protein: => dADP: C10H12N5O9P2 + an oxidized NrdH glutaredoxin-like protein: + H2O: H2O in the CCO-CYTOSOL. RXN0-747, no gene assigned.
- dADP: C10H12N5O9P2 + ATP: C10H12N5O13P3 => dATP: C10H12N5O12P3 + ADP: C10H12N5O10P2 in the CCO-CYTOSOL. ATP:nucleoside-diphosphate phosphatransferase, no gene assigned.
- AMP: C10H12N5O7P + ATP: C10H12N5O13P3 <=> 2 ADP: C10H12N5O10P2 in the CCO-CYTOSOL. ATP:AMP phosphotransferase, no gene assigned.
- GMP: C10H12N5O8P + ATP: C10H12N5O13P3 <=> GDP: C10H12N5O11P2 + ADP: C10H12N5O10P2 in the CCO-CYTOSOL. ATP:(d)GMP phosphotransferase, no gene assigned.
- ATP: C10H12N5O13P3 + 5-amino-1-(5-phospho-D-ribosyl)imidazole-4-carboxylate: C9H11N3O9P + L-aspartate: C4H6NO4 <=> H+: H + ADP: C10H12N5O10P2 + phosphate: HO4P + 5+-phosphoribosyl-4-(N-succinocarboxamide)-5-aminoimidazole: C13H15N4O12P in the CCO-CYTOSOL. 1-(5-Phosphoribosyl)-5-amino-4-carboxyimidazole:L-aspartate ligase, no gene assigned.
- ATP: C10H12N5O13P3 + 5+-phosphoribosyl-N-formylglycineamide: C8H13N2O9P + L-glutamine: C5H10N2O3 + H2O: H2O <=> H+: H + L-glutamate: C5H8NO4 + ADP: C10H12N5O10P2 + phosphate: HO4P + 5-phosphoribosyl-N-formylglycineamidine: C8H15N3O8P in the CCO-CYTOSOL. 5'-Phosphoribosylformylglycinamide:L-glutamine amido-ligase, no gene assigned.
- 5-phospho-beta-D-ribosyl-amine: C5H11NO7P + diphosphate: HO7P2 + L-glutamate: C5H8NO4 <=> 5-phospho-alpha-D-ribose 1-diphosphate: C5H8O14P3 + L-glutamine: C5H10N2O3 + H2O: H2O in the CCO-CYTOSOL. 5-Phosphoribosylamine:pyrophosphate phosphoribosyltransferase, no gene assigned.
- XMP: C10H11N4O9P + H2O: H2O + L-glutamine: C5H10N2O3 + ATP: C10H12N5O13P3 <=> 2 H+: H + L-glutamate: C5H8NO4 + GMP: C10H12N5O8P + diphosphate: HO7P2 + AMP: C10H12N5O7P in the CCO-CYTOSOL. Xanthosine-5'-phosphate:L-glutamine amido-ligase (AMP-forming), no gene assigned.
- adenylo-succinate: C14H14N5O11P <=> fumarate: C4H2O4 + AMP: C10H12N5O7P in the CCO-CYTOSOL. N6-(1,2-Dicarboxyethyl)AMP AMP-lyase, no gene assigned.
- 5+-phosphoribosyl-4-(N-succinocarboxamide)-5-aminoimidazole: C13H15N4O12P <=> fumarate: C4H2O4 + aminoimidazole carboxamide ribonucleotide: C9H13N4O8P in the CCO-CYTOSOL. 1-(5'-Phosphoribosyl)-5-amino-4-(N-succinocarboxamide)-imidazole, no gene assigned.
- 10-formyl-tetrahydrofolate: C20H21N7O7 + aminoimidazole carboxamide ribonucleotide: C9H13N4O8P <=> tetrahydrofolate: C19H21N7O6 + phosphoribosyl-formamido-carboxamide: C10H13N4O9P in the CCO-CYTOSOL. 10-Formyltetrahydrofolate:5'-phosphoribosyl-5-amino-4-, no gene assigned.
- IMP: C10H11N4O8P + H2O: H2O <=> phosphoribosyl-formamido-carboxamide: C10H13N4O9P in the CCO-CYTOSOL. IMP 1,2-hydrolase (decyclizing), no gene assigned.
- IMP: C10H11N4O8P + H2O: H2O + NAD+: C21H26N7O14P2 <=> XMP: C10H11N4O9P + NADH: C21H27N7O14P2 + H+: H in the CCO-CYTOSOL. IMP:NAD+ oxidoreductase, no gene assigned.
- L-aspartate: C4H6NO4 + IMP: C10H11N4O8P + GTP: C10H12N5O14P3 <=> 2 H+: H + adenylo-succinate: C14H14N5O11P + phosphate: HO4P + GDP: C10H12N5O11P2 in the CCO-CYTOSOL. IMP:L-aspartate ligase (GDP-forming), no gene assigned.
- GDP: C10H12N5O11P2 + a reduced thioredoxin: => dGDP: C10H12N5O10P2 + an oxidized thioredoxin: + H2O: H2O in the CCO-CYTOSOL. GDPREDUCT-RXN, no gene assigned.
- dGDP: C10H12N5O10P2 + ATP: C10H12N5O13P3 => dGTP: C10H12N5O13P3 + ADP: C10H12N5O10P2 in the CCO-CYTOSOL. ATP:nucleoside-diphosphate phosphatransferase, no gene assigned.
- a deoxyribonucleoside diphosphate: + an oxidized thioredoxin: + H2O: H2O <=> a ribonucleoside diphosphate: + a reduced thioredoxin: in the CCO-CYTOSOL. ADPREDUCT-RXN, no gene assigned.
- GDP: C10H12N5O11P2 + a reduced NrdH glutaredoxin-like protein: => dGDP: C10H12N5O10P2 + an oxidized NrdH glutaredoxin-like protein: + H2O: H2O in the CCO-CYTOSOL. RXN0-748, no gene assigned.
- GDP: C10H12N5O11P2 + ATP: C10H12N5O13P3 => GTP: C10H12N5O14P3 + ADP: C10H12N5O10P2 in the CCO-CYTOSOL. ATP:nucleoside-diphosphate phosphatransferase, no gene assigned.
- GTP: C10H12N5O14P3 + a reduced flavodoxin: C17H21N4O9P => dGTP: C10H12N5O13P3 + an oxidized flavodoxin: C17H19N4O9P + H2O: H2O in the CCO-CYTOSOL. RXN0-746, no gene assigned.
- ATP: C10H12N5O13P3 + 5-phosphoribosyl-N-formylglycineamidine: C8H15N3O8P => H+: H + ADP: C10H12N5O10P2 + phosphate: HO4P + 5-amino-1-(5-phospho-D-ribosyl)imidazole: C8H13N3O7P in the CCO-CYTOSOL. 2-(Formamido)-N1-(5-phosphoribosyl)acetamidine cyclo-ligase, no gene assigned.
- 5-amino-1-(5-phospho-D-ribosyl)imidazole: C8H13N3O7P + ATP: C10H12N5O13P3 + bicarbonate: CHO3 => 2 H+: H + N5-carboxyaminoimidazole ribonucleotide: C9H11N3O9P + ADP: C10H12N5O10P2 + phosphate: HO4P in the CCO-CYTOSOL. 5-amino-1-(5-phospho-D-ribosyl)imidazole:carbon-dioxide ligase, no gene assigned.
- N5-carboxyaminoimidazole ribonucleotide: C9H11N3O9P => 5-amino-1-(5-phospho-D-ribosyl)imidazole-4-carboxylate: C9H11N3O9P in the CCO-CYTOSOL. 5-carboxyamino-1-(5-phospho-D-ribosyl)imidazole carboxymutase, no gene assigned.
- 5-phospho-ribosyl-glycineamide: C7H14N2O8P + formate: CHO2 + ATP: C10H12N5O13P3 => H+: H + 5+-phosphoribosyl-N-formylglycineamide: C8H13N2O9P + ADP: C10H12N5O10P2 + phosphate: HO4P in the CCO-CYTOSOL. glycinamide ribonucleotide transformylase, no gene assigned.
- ATP: C10H12N5O13P3 + a reduced flavodoxin: C17H21N4O9P => dATP: C10H12N5O12P3 + an oxidized flavodoxin: C17H19N4O9P + H2O: H2O in the CCO-CYTOSOL. RXN0-745, no gene assigned.